Pathway: Pyruvate metabolism - Mycobacterium tuberculosis KZN 605
KEGG pathway mtz00620
Organism: Mycobacterium tuberculosis KZN 605 (Prokaryotes > Bacteria > Actinomycetota > Mycobacterium)
The steps and any description are KEGG's general ones. This genome's genes are matched to them by orthology.
Class: Metabolism > Carbohydrate metabolism

Pyruvate oxidation, pyruvate => acetyl-CoA (module M00307, complete in this genome)
Step 1: Pyruvate + Thiamin diphosphate => 2-(alpha-Hydroxyethyl)thiamine diphosphate. Pyruvate + Thiamin diphosphate <=> 2-(alpha-Hydroxyethyl)thiamine diphosphate + CO2 (R00014, EC 1.2.4.1). Catalysed by pyruvate dehydrogenase E1 component: TBXG_001721.
Step 2: 2-(alpha-Hydroxyethyl)thiamine diphosphate + Enzyme N6-(lipoyl)lysine <=> [Dihydrolipoyllysine-residue acetyltransferase] S-acetyldihydrolipoyllysine + Thiamin diphosphate (R03270, EC 1.2.4.1). Catalysed by pyruvate dehydrogenase E1 component: TBXG_001721.
Step 3: [Dihydrolipoyllysine-residue acetyltransferase] S-acetyldihydrolipoyllysine <=> Acetyl-CoA + Enzyme N6-(dihydrolipoyl)lysine. Acetyl-CoA + Enzyme N6-(dihydrolipoyl)lysine <=> CoA + [Dihydrolipoyllysine-residue acetyltransferase] S-acetyldihydrolipoyllysine (R02569, EC 2.3.1.12). Catalysed by pyruvate dehydrogenase E2 component (dihydrolipoyllysine-residue acetyltransferase): TBXG_001748.
* Alternative to steps 1-3: Pyruvate => Acetyl-CoA. Pyruvate + CoA + NAD+ <=> Acetyl-CoA + CO2 + NADH + H+ (R00209, EC 1.2.1.104). Catalysed by pyruvate dehydrogenase E1 component: TBXG_001721; dihydrolipoyl dehydrogenase: TBXG_000462; pyruvate dehydrogenase E2 component (dihydrolipoyllysine-residue acetyltransferase): TBXG_001748. Alternatively: 2 Reduced ferredoxin + Acetyl-CoA + CO2 + 2 H+ <=> 2 Oxidized ferredoxin + Pyruvate + CoA (R01196, EC 1.2.7.11). Catalysed by 2-oxoglutarate/2-oxoacid ferredoxin oxidoreductase subunit alpha: TBXG_001504; 2-oxoglutarate/2-oxoacid ferredoxin oxidoreductase subunit beta: TBXG_001505.
Step 4: Enzyme N6-(dihydrolipoyl)lysine <=> Enzyme N6-(lipoyl)lysine. Enzyme N6-(dihydrolipoyl)lysine + NAD+ <=> Enzyme N6-(lipoyl)lysine + NADH + H+ (R07618, EC 1.8.1.4). Catalysed by dihydrolipoyl dehydrogenase: TBXG_000462.

Phosphate acetyltransferase-acetate kinase pathway, acetyl-CoA => acetate (module M00579, complete in this genome)
Step 1: Acetyl-CoA <=> Acetyl phosphate. Acetyl-CoA + Orthophosphate <=> CoA + Acetyl phosphate (R00230, EC 2.3.1.8). Catalysed by phosphate acetyltransferase: TBXG_000407.
Step 2: Acetyl phosphate <=> Acetate. ATP + Acetate <=> ADP + Acetyl phosphate (R00315, EC 2.7.2.1). Catalysed by acetate kinase: TBXG_000408.

Further reactions
* Pyruvate <=> Phosphoenolpyruvate. ATP + Pyruvate + Orthophosphate <=> AMP + Phosphoenolpyruvate + Diphosphate (R00206, EC 2.7.9.1). Catalysed by pyruvate, orthophosphate dikinase: TBXG_002836.
* Oxaloacetate <=> (S)-Malate. (S)-Malate + NAD+ <=> Oxaloacetate + NADH + H+ (R00342, EC 1.1.1.37). Catalysed by malate dehydrogenase: TBXG_002721.
* Phosphoenolpyruvate => Pyruvate. ATP + Pyruvate <=> ADP + Phosphoenolpyruvate (R00200, EC 2.7.1.40). Catalysed by pyruvate kinase: TBXG_002359.
* Acetyl phosphate => Acetate. Acetyl phosphate + H2O <=> Acetate + Orthophosphate (R00317, EC 3.6.1.7). Catalysed by acylphosphatase: TBXG_001038.
* Acetate <=> Acetyl adenylate. ATP + Acetate <=> Diphosphate + Acetyl adenylate (R00316, EC 6.2.1.1). Catalysed by acetyl-CoA synthetase: TBXG_003680.
* Acetyl adenylate <=> Acetyl-CoA. Acetyl adenylate + CoA <=> AMP + Acetyl-CoA (R00236, EC 6.2.1.1). Catalysed by acetyl-CoA synthetase: TBXG_003680.
* Acetyl-CoA => Acetoacetyl-CoA. 2 Acetyl-CoA <=> CoA + Acetoacetyl-CoA (R00238, EC 2.3.1.9). Catalysed by acetyl-CoA C-acetyltransferase: TBXG_000246, TBXG_002109, TBXG_003110, TBXG_003054, TBXG_003561, TBXG_003571, TBXG_002635, TBXG_002893, TBXG_003538.
* Acetyl-CoA => (S)-Malate. (S)-Malate + CoA <=> Acetyl-CoA + H2O + Glyoxylate (R00472, EC 2.3.3.9). Catalysed by malate synthase: TBXG_002139.
* (S)-Malate <=> Pyruvate. (S)-Malate + NAD+ <=> Pyruvate + CO2 + NADH + H+ (R00214, EC 1.1.1.38). Catalysed by malate dehydrogenase (oxaloacetate-decarboxylating): TBXG_001631.
* Pyruvate => Oxaloacetate. ATP + Pyruvate + HCO3- <=> ADP + Orthophosphate + Oxaloacetate (R00344, EC 6.4.1.1). Catalysed by pyruvate carboxylase: TBXG_000993.
* Acetyl-CoA => Malonyl-CoA. ATP + Acetyl-CoA + HCO3- <=> ADP + Orthophosphate + Malonyl-CoA (R00742, EC 6.4.1.2). Catalysed by acetyl-CoA carboxylase biotin carboxyl carrier protein: TBXG_003247; acetyl-CoA/propionyl-CoA/long-chain acyl-CoA carboxylase, biotin carboxylase, biotin carboxyl carrier protein: TBXG_003313; acetyl-CoA/propionyl-CoA carboxylase carboxyl transferase subunit: TBXG_001715.
* Acetyl-CoA => alpha-Isopropylmalate. alpha-Isopropylmalate + CoA <=> Acetyl-CoA + 3-Methyl-2-oxobutanoic acid + H2O (R01213, EC 2.3.3.13). Catalysed by 2-isopropylmalate synthase: TBXG_003725.
* Phosphoenolpyruvate => Pyruvate. Nucleoside triphosphate + Pyruvate <=> NDP + Phosphoenolpyruvate (R02320, EC 2.7.1.40). Catalysed by pyruvate kinase: TBXG_002359.
* Oxaloacetate <=> Phosphoenolpyruvate. GTP + Oxaloacetate <=> GDP + Phosphoenolpyruvate + CO2 (R00431, EC 4.1.1.32). Catalysed by phosphoenolpyruvate carboxykinase (GTP): TBXG_000213.
* Oxaloacetate <=> Phosphoenolpyruvate. ITP + Oxaloacetate <=> IDP + Phosphoenolpyruvate + CO2 (R00726, EC 4.1.1.32). Catalysed by phosphoenolpyruvate carboxykinase (GTP): TBXG_000213.
* (S)-Malate <=> Fumarate. (S)-Malate <=> Fumarate + H2O (R01082, EC 4.2.1.2). Catalysed by fumarate hydratase, class II: TBXG_002866.
* Fumarate => Succinate. Quinone + Succinate <=> Hydroquinone + Fumarate (R02164, EC 1.3.5.1). Catalysed by succinate dehydrogenase flavoprotein subunit: TBXG_002407; succinate dehydrogenase iron-sulfur subunit: TBXG_002406; succinate dehydrogenase subunit C: TBXG_002405; succinate dehydrogenase subunit D: TBXG_002404.
* (S)-Malate <=> Oxaloacetate. (S)-Malate + FAD <=> Oxaloacetate + FADH2 (R01257, EC 1.1.5.4). Catalysed by malate dehydrogenase (quinone): TBXG_001110.
* (S)-Lactate => Pyruvate. (S)-Lactate + 2 Ferricytochrome c <=> Pyruvate + 2 Ferrocytochrome c + 2 H+ (R00196, EC 1.1.2.3). Catalysed by L-lactate dehydrogenase (cytochrome): TBXG_002104.
* Ethanol <=> Acetaldehyde. Ethanol + NADP+ <=> Acetaldehyde + NADPH + H+ (R00746, EC 1.1.1.2). Catalysed by alcohol dehydrogenase (NADP+): TBXG_000914.
* Acetaldehyde <=> Acetyl-CoA. Acetaldehyde + CoA + NAD+ <=> Acetyl-CoA + NADH + H+ (R00228, EC 1.2.1.10). Catalysed by acetaldehyde dehydrogenase: TBXG_003550.
* Acetaldehyde <=> Acetate. Acetaldehyde + NAD+ + H2O <=> Acetate + NADH + H+ (R00710, EC 1.2.1.3). Catalysed by aldehyde dehydrogenase (NAD+): TBXG_000148, TBXG_000225, TBXG_000776.
* Acetaldehyde <=> Acetate. Acetaldehyde + NADP+ + H2O <=> Acetate + NADPH + H+ (R00711, EC 1.2.1.-). Catalysed by aldehyde dehydrogenase: TBXG_000458.
* Ethanol <=> Acetaldehyde. Ethanol + NAD+ <=> Acetaldehyde + NADH + H+ (R00754, EC 1.1.1.1). Catalysed by alcohol dehydrogenase: TBXG_000164, TBXG_002428; S-(hydroxymethyl)glutathione dehydrogenase / alcohol dehydrogenase: TBXG_000769; alcohol dehydrogenase, propanol-preferring: TBXG_002114.
* (R)-S-Lactoylglutathione => (R)-Lactate. (R)-S-Lactoylglutathione + H2O <=> Glutathione + (R)-Lactate (R01736, EC 3.1.2.6). Catalysed by hydroxyacylglutathione hydrolase: TBXG_001379.

Modules complete in this genome
* Phosphate acetyltransferase-acetate kinase pathway, acetyl-CoA => acetate (M00579)
* Pyruvate oxidation, pyruvate => acetyl-CoA (M00307)
